Metabolic pathways - Neisseria animalis (part 4 of 5)
KEGG pathway naq01100
Organism: Neisseria animalis (Prokaryotes > Bacteria > Betaproteobacteria > Neisseria)
The steps and any description are KEGG's general ones. This genome's genes are matched to them by orthology.

[GDP-DDmanHep biosynthesis, sedoheptulose-7P => GDP-DDmanHep (module M01028, partly present)]
2) D-glycero-alpha-D-manno-Heptose 7-phosphate <=> D-glycero-alpha-D-manno-Heptose 1,7-bisphosphate. Reaction R09770. No gene is listed for this step.
3) D-glycero-alpha-D-manno-Heptose 1,7-bisphosphate <=> D-glycero-alpha-D-manno-Heptose 1-phosphate. D-glycero-alpha-D-manno-Heptose 1,7-bisphosphate + H2O <=> D-glycero-alpha-D-manno-Heptose 1-phosphate + Orthophosphate (R09771, EC 3.1.3.83). Catalysed by D-glycero-D-manno-heptose 1,7-bisphosphate phosphatase: D0T90_05915.
4) D-glycero-alpha-D-manno-Heptose 1-phosphate <=> GDP-D-glycero-alpha-D-manno-heptose. Reaction R09772. No gene is listed for this step.

[Further reactions]
- 3-Oxopropanoate <=> 3-Hydroxypropanoate. 3-Hydroxypropanoate + NADP+ <=> 3-Oxopropanoate + NADPH + H+ (R09289, EC 1.1.1.-). Catalysed by 3-hydroxy acid dehydrogenase / malonic semialdehyde reductase: D0T90_00170.
- (3S)-Citramalyl-CoA <=> Acetyl-CoA + Pyruvate (R00237, EC 4.1.3.25). Catalysed by (S)-citramalyl-CoA lyase: D0T90_06745.
- 2-Hydroxymuconate <=> gamma-Oxalocrotonate (R03966, EC 5.3.2.6). Catalysed by 4-oxalocrotonate tautomerase: D0T90_08155.
- 2-Hydroxy-5-methyl-cis,cis-muconate <=> 2-Oxo-5-methyl-cis-muconate (R05389, EC 5.3.2.6). Catalysed by 4-oxalocrotonate tautomerase: D0T90_08155.
- 2-Oxoglutarate <=> L-Glutamate. L-Glutamate + NADP+ + H2O <=> 2-Oxoglutarate + Ammonia + NADPH + H+ (R00248, EC 1.4.1.4). Catalysed by glutamate dehydrogenase (NADP+): D0T90_01410.
- S-Adenosylmethioninamine <=> 5'-Methylthioadenosine. S-Adenosylmethioninamine + Putrescine <=> 5'-Methylthioadenosine + Spermidine (R01920, EC 2.5.1.16). Catalysed by spermidine synthase: D0T90_00400.
- 5'-Methylthioadenosine <=> 5-Methylthio-D-ribose. 5'-Methylthioadenosine + H2O <=> Adenine + 5-Methylthio-D-ribose (R01401, EC 3.2.2.9). Catalysed by adenosylhomocysteine nucleosidase: D0T90_00215.
- 5'-Methylthioadenosine <=> S-Methyl-5-thio-D-ribose 1-phosphate. 5'-Methylthioadenosine + Orthophosphate <=> Adenine + S-Methyl-5-thio-D-ribose 1-phosphate (R01402, EC 2.4.2.28). Catalysed by purine-nucleoside/S-methyl-5'-thioadenosine phosphorylase / adenosine deaminase: pgeF.
- 4-Methylthio-2-oxobutanoic acid <=> L-Methionine. 4-Methylthio-2-oxobutanoic acid + L-Glutamate <=> L-Methionine + 2-Oxoglutarate (R07396, EC 2.6.1.57). Catalysed by aromatic-amino-acid transaminase: D0T90_08110.
- Geranylgeranyl diphosphate <=> Prephytoene diphosphate. 2 Geranylgeranyl diphosphate <=> Diphosphate + Prephytoene diphosphate (R02065, EC 2.5.1.32). Catalysed by 15-cis-phytoene synthase: hpnD (D0T90_10255).
- Prephytoene diphosphate <=> 15-cis-Phytoene. Prephytoene diphosphate <=> Diphosphate + 15-cis-Phytoene (R04218, EC 2.5.1.32). Catalysed by 15-cis-phytoene synthase: hpnD.
- trans-Anhydromevalonate 5-phosphate <=> Isopentenyl phosphate. trans-Anhydromevalonate 5-phosphate <=> Isopentenyl phosphate + CO2 (R12895, EC 4.1.1.126). Catalysed by flavin prenyltransferase: D0T90_04175.
- (5S,6S)-6-Amino-5-hydroxycyclohexa-1,3-diene-1-carboxylate <=> (1R,6S)-6-Amino-5-oxocyclohex-2-ene-1-carboxylate (R09707, EC 5.3.3.17). Catalysed by trans-2,3-dihydro-3-hydroxyanthranilate isomerase: D0T90_06530.
- 5-Oxopentanoate <=> Glutarate. 5-Oxopentanoate + NAD+ + H2O <=> Glutarate + NADH + H+ (R02401, EC 1.2.1.20). Catalysed by succinate-semialdehyde dehydrogenase / glutarate-semialdehyde dehydrogenase: D0T90_04825.
- L-Lysine <=> D-Lysine (R00460, EC 5.1.1.10). Catalysed by amino-acid racemase: D0T90_06675.
- 2-Phosphoglycolate <=> Glycolate. 2-Phosphoglycolate + H2O <=> Glycolate + Orthophosphate (R01334, EC 3.1.3.18). Catalysed by phosphoglycolate phosphatase: D0T90_02000, D0T90_04380.
- Demethylmenaquinol <=> Menaquinol. Demethylmenaquinol + S-Adenosyl-L-methionine <=> Menaquinol + S-Adenosyl-L-homocysteine (R09736, EC 2.1.1.163). Catalysed by demethylmenaquinone methyltransferase / 2-methoxy-6-polyprenyl-1,4-benzoquinol methylase: ubiE.
- Coproporphyrin III <=> Fe-coproporphyrin III. Fe-coproporphyrin III + 2 H+ <=> Coproporphyrin III + Fe2+ (R11329, EC 4.99.1.9). Catalysed by protoporphyrin/coproporphyrin ferrochelatase: D0T90_09890.
- Nicotinate D-ribonucleotide <=> Deamino-NAD+. ATP + Nicotinate D-ribonucleotide <=> Diphosphate + Deamino-NAD+ (R03005, EC 2.7.7.18). Catalysed by nicotinate-nucleotide adenylyltransferase: nadD (D0T90_05385).
- Deamino-NAD+ <=> NAD+. ATP + Deamino-NAD+ + Ammonia <=> AMP + Diphosphate + NAD+ (R00189, EC 6.3.1.5). Catalysed by NAD+ synthase: nadE (D0T90_01560).
- L-Leucine <=> 4-Methyl-2-oxopentanoate. L-Leucine + 2-Oxoglutarate <=> 4-Methyl-2-oxopentanoate + L-Glutamate (R01090, EC 2.6.1.42). Catalysed by branched-chain amino acid aminotransferase: ilvE.
- D-Mannose 6-phosphate <=> D-Mannose 1-phosphate (R01818, EC 5.4.2.8). Catalysed by phosphomannomutase / phosphoglucomutase: D0T90_10280.
- Oxaloacetate <=> L-Aspartate. L-Aspartate + 2-Oxoglutarate <=> Oxaloacetate + L-Glutamate (R00355, EC 2.6.1.1). Catalysed by aspartate aminotransferase: D0T90_00195.
- Pyruvate <=> L-Alanine. L-Alanine + 2-Oxoglutarate <=> Pyruvate + L-Glutamate (R00258, EC 2.6.1.2). Catalysed by alanine-synthesizing transaminase: D0T90_08530.
- Anthraniloyl-CoA <=> 2-Methylquinolin-4-ol. Anthraniloyl-CoA + 2 Malonyl-CoA <=> 2-Methylquinolin-4-ol + 3 CO2 + 3 CoA (R12049, EC 2.3.1.-). Catalysed by acyl carrier protein: D0T90_03760.
- Indoleglycerol phosphate <=> Indole. Indoleglycerol phosphate <=> Indole + D-Glyceraldehyde 3-phosphate (R02340, EC 4.2.1.20). Catalysed by tryptophan synthase alpha chain: D0T90_07985; tryptophan synthase beta chain: trpB.
- 5,10-Methylenetetrahydrofolate <=> 5-Methyltetrahydrofolate. 5-Methyltetrahydrofolate + NAD+ <=> 5,10-Methylenetetrahydrofolate + NADH + H+ (R07168, EC 1.5.1.54). Catalysed by methylenetetrahydrofolate reductase (NADH): D0T90_01495.
- Thiamin monophosphate <=> Thiamine. Thiamin monophosphate + H2O <=> Thiamine + Orthophosphate (R02135, EC 3.1.3.100). Catalysed by ribosome biogenesis GTPase / thiamine phosphate phosphatase: rsgA (D0T90_04670).
- UDP-N-acetyl-alpha-D-glucosamine <=> UDP-2-acetamido-4-dehydro-2,6-dideoxyglucose. UDP-N-acetyl-alpha-D-glucosamine <=> UDP-2-acetamido-4-dehydro-2,6-dideoxyglucose + H2O (R10266, EC 4.2.1.135). Catalysed by UDP-N-acetylglucosamine 4,6-dehydratase: D0T90_03260.
- 2-trans,6-trans-Farnesal <=> Farnesoic acid. 2-trans,6-trans-Farnesal + NAD+ + H2O <=> Farnesoic acid + NADH + H+ (R08146, EC 1.2.1.3). Catalysed by aldehyde dehydrogenase (NAD+): D0T90_07360.
- N-Formimino-L-glutamate <=> L-Glutamate. N-Formimino-L-glutamate + H2O <=> L-Glutamate + Formamide (R02285, EC 3.5.3.8). Catalysed by formiminoglutamase: hutG (D0T90_08845).
- Dethiobiotin <=> Biotin. Dethiobiotin + Sulfur donor + 2 S-Adenosyl-L-methionine + 2 e- + 2 H+ <=> Biotin + 2 L-Methionine + 2 5'-Deoxyadenosine (R01078, EC 2.8.1.6). Catalysed by biotin synthase: bioB (D0T90_00820).
- Amylose <=> Starch (R02110, EC 2.4.1.18). Catalysed by 1,4-alpha-glucan branching enzyme: glgB (D0T90_10070).
- L-Threonine <=> 2-Oxobutanoate. L-Threonine <=> 2-Oxobutanoate + Ammonia (R00996, EC 4.3.1.19). Catalysed by threonine dehydratase: ilvA (D0T90_00435).
- 7,8-Dihydroneopterin 3'-triphosphate <=> 6-Pyruvoyltetrahydropterin. 7,8-Dihydroneopterin 3'-triphosphate <=> 6-Pyruvoyltetrahydropterin + Triphosphate (R04286, EC 4.2.3.12). Catalysed by 6-pyruvoyltetrahydropterin/6-carboxytetrahydropterin synthase: queD.
- Ammonia <=> L-Glutamine. ATP + L-Glutamate + Ammonia <=> ADP + Orthophosphate + L-Glutamine (R00253, EC 6.3.1.2). Catalysed by glutamine synthetase: glnA (D0T90_03370).
- (2R)-3-Sulfolactate <=> 3-Sulfopyruvate. (2R)-3-Sulfolactate + NAD+ <=> 3-Sulfopyruvate + NADH + H+ (R07136, EC 1.1.1.37). Catalysed by malate dehydrogenase: D0T90_01030.
- Reduced FMN <=> FMN. Reduced FMN + NAD+ <=> FMN + NADH + H+ (R05705, EC 1.5.1.36). Catalysed by flavin reductase (NADH): hpaC (D0T90_04115).
- 2-Hydroxy-5-carboxymethylmuconate semialdehyde <=> 5-Carboxymethyl-2-hydroxymuconate. 2-Hydroxy-5-carboxymethylmuconate semialdehyde + NAD+ + H2O <=> 5-Carboxymethyl-2-hydroxymuconate + NADH + H+ (R04418, EC 1.1.1.312). Catalysed by 2-hydroxy-4-carboxymuconate semialdehyde hemiacetal dehydrogenase: D0T90_09300.
- 5-Carboxymethyl-2-hydroxymuconate <=> 5-Carboxy-2-oxohept-3-enedioate (R04379, EC 5.3.3.10). Catalysed by 5-carboxymethyl-2-hydroxymuconate isomerase: D0T90_01660.
- L-Serine <=> Pyruvate. L-Serine <=> Pyruvate + Ammonia (R00220, EC 4.3.1.17, 4.3.1.19). Catalysed by L-serine dehydratase: D0T90_07410; threonine dehydratase: ilvA.
- 3-Aminopropanal <=> beta-Alanine. 3-Aminopropanal + NAD+ + H2O <=> beta-Alanine + NADH + H+ (R00904, EC 1.2.1.3). Catalysed by aldehyde dehydrogenase (NAD+): D0T90_07360.
- CDP-4-dehydro-6-deoxy-D-glucose <=> CDP-4-dehydro-3,6-dideoxy-D-glucose. CDP-4-dehydro-3,6-dideoxy-D-glucose + NAD+ + H2O <=> CDP-4-dehydro-6-deoxy-D-glucose + NADH + H+ (R03391, EC 1.17.1.1). Catalysed by CDP-4-dehydro-6-deoxyglucose reductase, E3: D0T90_07470.
- CDP-4-dehydro-6-deoxy-D-glucose <=> CDP-4-dehydro-3,6-dideoxy-D-glucose. CDP-4-dehydro-3,6-dideoxy-D-glucose + NADP+ + H2O <=> CDP-4-dehydro-6-deoxy-D-glucose + NADPH + H+ (R03392, EC 1.17.1.1). Catalysed by CDP-4-dehydro-6-deoxyglucose reductase, E3: D0T90_07470.
- UDP-N-acetyl-alpha-D-glucosamine <=> UDP-N-acetyl-2-amino-2-deoxy-D-glucuronate. UDP-N-acetyl-alpha-D-glucosamine + 2 NAD+ + H2O <=> UDP-N-acetyl-2-amino-2-deoxy-D-glucuronate + 2 NADH + 2 H+ (R00421, EC 1.1.1.136). Catalysed by UDP-N-acetyl-D-glucosamine dehydrogenase: D0T90_03215.
- S-Adenosyl-L-methionine <=> S-Adenosyl-L-homocysteine. S-Adenosyl-L-methionine + DNA cytosine <=> S-Adenosyl-L-homocysteine + 5-Methylcytosine in DNA (R04858, EC 2.1.1.37). Catalysed by DNA (cytosine-5)-methyltransferase 1: dcm (D0T90_05535).
- 1D-myo-Inositol 3-phosphate <=> myo-Inositol. 1D-myo-Inositol 3-phosphate + H2O <=> myo-Inositol + Orthophosphate (R01187, EC 3.1.3.25). Catalysed by myo-inositol-1(or 4)-monophosphatase: D0T90_01515, D0T90_01905.
- N4-Acetylaminobutanal <=> 4-Acetamidobutanoate. N4-Acetylaminobutanal + NAD+ + H2O <=> 4-Acetamidobutanoate + NADH + H+ (R05050, EC 1.2.1.3). Catalysed by aldehyde dehydrogenase (NAD+): D0T90_07360.
- (S)-Malate <=> Pyruvate + CO2. (S)-Malate + NADP+ <=> Pyruvate + CO2 + NADPH + H+ (R00216, EC 1.1.1.40). Catalysed by malate dehydrogenase (oxaloacetate-decarboxylating)(NADP+): D0T90_09005.
- UDP-alpha-D-galactose <=> UDP-glucose. UDP-glucose <=> UDP-alpha-D-galactose (R00291, EC 5.1.3.2). Catalysed by UDP-glucose 4-epimerase: galE (D0T90_08355).
- 1-Acyl-sn-glycerol 3-phosphate <=> Phosphatidate. Phosphatidate + CoA <=> 1-Acyl-sn-glycerol 3-phosphate + Acyl-CoA (R02241, EC 2.3.1.51). Catalysed by 1-acyl-sn-glycerol-3-phosphate acyltransferase: D0T90_01460, D0T90_05770, D0T90_05910.
- 2,5-Dioxopentanoate <=> 2-Oxoglutarate. 2,5-Dioxopentanoate + NADP+ + H2O <=> 2-Oxoglutarate + NADPH + H+ (R00264, EC 1.2.1.3). Catalysed by aldehyde dehydrogenase (NAD+): D0T90_07360.
- (S)-1-Pyrroline-5-carboxylate <=> L-Proline. L-Proline + NAD+ <=> (S)-1-Pyrroline-5-carboxylate + NADH + H+ (R01248, EC 1.5.1.2). Catalysed by pyrroline-5-carboxylate reductase: D0T90_04795.
- Prephenate <=> L-Arogenate. Oxaloacetate + L-Arogenate <=> L-Aspartate + Prephenate (R01731, EC 2.6.1.57). Catalysed by aromatic-amino-acid transaminase: D0T90_08110.
- L-Ornithine <=> D-Ornithine (R00672, EC 5.1.1.10). Catalysed by amino-acid racemase: D0T90_06675.
- L-Arogenate <=> L-Phenylalanine. L-Arogenate <=> L-Phenylalanine + H2O + CO2 (R00691, EC 4.2.1.51). Catalysed by chorismate mutase / prephenate dehydratase: D0T90_01395.
- Hexadecanoic acid <=> Palmitoyl-CoA. ATP + Hexadecanoic acid + CoA <=> AMP + Palmitoyl-CoA + Diphosphate (R01280, EC 6.2.1.3). Catalysed by long-chain-fatty-acid---CoA ligase: D0T90_10580, D0T90_10645.
- Ubiquinone + NADH + H+ => Ubiquinol + NAD+. Ubiquinone + NADH + H+ + 4 H+ <=> Ubiquinol + NAD+ + 4 H+ (R11945, EC 7.1.1.2). Catalysed by NADH-quinone oxidoreductase subunit D: nuoD (D0T90_05695); NADH-quinone oxidoreductase subunit E: nuoE (D0T90_05700); NADH-quinone oxidoreductase subunit F: nuoF (D0T90_05710), D0T90_07100; NADH-quinone oxidoreductase subunit G: D0T90_05720; NADH-quinone oxidoreductase subunit H: nuoH (D0T90_05725); NADH-quinone oxidoreductase subunit I: nuoI (D0T90_05735); NADH-quinone oxidoreductase subunit J: D0T90_05740; NADH-quinone oxidoreductase subunit K: nuoK (D0T90_05745); NADH-quinone oxidoreductase subunit L: D0T90_05750; NADH-quinone oxidoreductase subunit M: D0T90_05755; NADH-quinone oxidoreductase subunit N: nuoN (D0T90_05760).
- D-Ribose 5-phosphate <=> 5-Phospho-alpha-D-ribose 1-diphosphate. ATP + D-Ribose 5-phosphate <=> AMP + 5-Phospho-alpha-D-ribose 1-diphosphate (R01049, EC 2.7.6.1). Catalysed by ribose-phosphate pyrophosphokinase: D0T90_09530.
- 2-Oxoadipate <=> Glutaryl-CoA. 2-Oxoadipate + CoA + NAD+ <=> Glutaryl-CoA + CO2 + NADH + H+ (R01933, EC 1.2.1.-). Catalysed by dihydrolipoyl dehydrogenase: lpdA, D0T90_08540; 2-oxoglutarate dehydrogenase E2 component (dihydrolipoamide succinyltransferase): D0T90_02220.
- Malonyl-[acyl-carrier protein] + Hexadecanoyl-[acp] <=> 3-Oxostearoyl-[acp]. Hexadecanoyl-[acp] + Malonyl-[acyl-carrier protein] <=> 3-Oxostearoyl-[acp] + Acyl-carrier protein + CO2 (R07762, EC 2.3.1.179). Catalysed by 3-oxoacyl-[acyl-carrier-protein] synthase II: fabF.
- 3-Oxostearoyl-[acp] <=> (3R)-3-Hydroxyoctadecanoyl-[acyl-carrier protein]. 3-Oxostearoyl-[acp] + NADPH + H+ <=> (3R)-3-Hydroxyoctadecanoyl-[acyl-carrier protein] + NADP+ (R07763, EC 1.1.1.100). Catalysed by 3-oxoacyl-[acyl-carrier protein] reductase: fabG.
- (3R)-3-Hydroxyoctadecanoyl-[acyl-carrier protein] <=> (2E)-Octadecenoyl-[acp]. (3R)-3-Hydroxyoctadecanoyl-[acyl-carrier protein] <=> (2E)-Octadecenoyl-[acp] + H2O (R07764, EC 2.3.1.-, 4.2.1.-). Catalysed by 3-hydroxyacyl-[acyl-carrier-protein] dehydratase: fabZ.
- (2E)-Octadecenoyl-[acp] <=> Octadecanoyl-[acyl-carrier protein]. (2E)-Octadecenoyl-[acp] + NADH + H+ <=> Octadecanoyl-[acyl-carrier protein] + NAD+ (R07765, EC 1.3.1.9). Catalysed by enoyl-[acyl-carrier protein] reductase I: fabI.
- Retinol <=> Retinal. Retinol + NAD+ <=> Retinal + NADH + H+ (R02124, EC 1.1.1.1). Catalysed by S-(hydroxymethyl)glutathione dehydrogenase / alcohol dehydrogenase: D0T90_00265; alcohol dehydrogenase, propanol-preferring: adhP (D0T90_07365).
- CoA <=> Acyl-carrier protein. CoA + Apo-[acyl-carrier protein] <=> Adenosine 3',5'-bisphosphate + Acyl-carrier protein (R01625, EC 2.7.8.7). Catalysed by holo-[acyl-carrier protein] synthase: D0T90_06405.
- 3-Oxopropanoate <=> beta-Alanine. beta-Alanine + 2-Oxoglutarate <=> 3-Oxopropanoate + L-Glutamate (R00908, EC 2.6.1.19). Catalysed by 4-aminobutyrate aminotransferase: gabT.
- Propanoyl-CoA <=> Propanoyl phosphate. Propanoyl-CoA + Orthophosphate <=> Propanoyl phosphate + CoA (R00921, EC 2.3.1.8). Catalysed by phosphate acetyltransferase: D0T90_01920.
- Fumarate <=> L-Aspartate. L-Aspartate <=> Fumarate + Ammonia (R00490, EC 4.3.1.1). Catalysed by aspartate ammonia-lyase: aspA (D0T90_09985).
- L-Glutamate <=> L-Glutamine. L-Glutamine + H2O <=> L-Glutamate + Ammonia (R00256, EC 6.3.5.5). Catalysed by carbamoyl-phosphate synthase large subunit: D0T90_03245, D0T90_03870; carbamoyl-phosphate synthase small subunit: D0T90_03865.
- L-Glutamate <=> D-Glutamate (R00260, EC 5.1.1.3). Catalysed by glutamate racemase: D0T90_08965.
- L-Glutamate <=> (S)-1-Pyrroline-5-carboxylate. (S)-1-Pyrroline-5-carboxylate + NAD+ + 2 H2O <=> L-Glutamate + NADH + H+ (R00707, EC 1.2.1.88). Catalysed by RHH-type transcriptional regulator, proline utilization regulon repressor / proline dehydrogenase / delta 1-pyrroline-5-carboxylate dehydrogenase: putA.
- 2-Oxoglutarate <=> L-Glutamate. L-Glutamate + NAD+ + H2O <=> 2-Oxoglutarate + Ammonia + NADH + H+ (R00243, EC 1.4.1.2). Catalysed by glutamate dehydrogenase: D0T90_10490.
- (4R)-4-Hydroxy-2-oxoglutarate <=> L-erythro-4-Hydroxyglutamate. L-erythro-4-Hydroxyglutamate + 2-Oxoglutarate <=> (4R)-4-Hydroxy-2-oxoglutarate + L-Glutamate (R05052, EC 2.6.1.1). Catalysed by aspartate aminotransferase: D0T90_00195.
- L-erythro-4-Hydroxyglutamate <=> L-1-Pyrroline-3-hydroxy-5-carboxylate. L-1-Pyrroline-3-hydroxy-5-carboxylate + NAD+ + 2 H2O <=> L-erythro-4-Hydroxyglutamate + NADH + H+ (R04444, EC 1.2.1.88). Catalysed by RHH-type transcriptional regulator, proline utilization regulon repressor / proline dehydrogenase / delta 1-pyrroline-5-carboxylate dehydrogenase: putA.
- L-erythro-4-Hydroxyglutamate <=> L-1-Pyrroline-3-hydroxy-5-carboxylate. L-1-Pyrroline-3-hydroxy-5-carboxylate + NADP+ + 2 H2O <=> L-erythro-4-Hydroxyglutamate + NADPH + H+ (R04445, EC 1.2.1.88). Catalysed by RHH-type transcriptional regulator, proline utilization regulon repressor / proline dehydrogenase / delta 1-pyrroline-5-carboxylate dehydrogenase: putA.
- L-erythro-4-Hydroxyglutamate <=> L-4-Hydroxyglutamate semialdehyde. L-erythro-4-Hydroxyglutamate + NADH + H+ <=> L-4-Hydroxyglutamate semialdehyde + NAD+ + H2O (R05051, EC 1.2.1.88). Catalysed by RHH-type transcriptional regulator, proline utilization regulon repressor / proline dehydrogenase / delta 1-pyrroline-5-carboxylate dehydrogenase: putA.
- Acetaldehyde <=> Acetate. Acetaldehyde + NAD+ + H2O <=> Acetate + NADH + H+ (R00710, EC 1.2.1.3). Catalysed by aldehyde dehydrogenase (NAD+): D0T90_07360.
- Pyruvate <=> Acetyl-CoA. Pyruvate + CoA + NAD+ <=> Acetyl-CoA + CO2 + NADH + H+ (R00209, EC 1.2.1.104). Catalysed by pyruvate dehydrogenase E1 component: aceE (D0T90_09970); dihydrolipoyl dehydrogenase: lpdA, D0T90_08540; pyruvate dehydrogenase E2 component (dihydrolipoyllysine-residue acetyltransferase): aceF (D0T90_09975).
- Pyruvate <=> (R)-Lactate. (R)-Lactate + NAD+ <=> Pyruvate + NADH + H+ (R00704, EC 1.1.1.28). Catalysed by D-lactate dehydrogenase (quinone): D0T90_08860.
- L-Cysteate <=> 3-Sulfopyruvate. L-Cysteate + 2-Oxoglutarate <=> 3-Sulfopyruvate + L-Glutamate (R02433, EC 2.6.1.1). Catalysed by aspartate aminotransferase: D0T90_00195.
- D-Alanine <=> D-Alanyl-D-alanine. ATP + 2 D-Alanine <=> ADP + Orthophosphate + D-Alanyl-D-alanine (R01150, EC 6.3.2.4). Catalysed by D-alanine-D-alanine ligase: D0T90_03505.
- L-Cysteine <=> D-Cysteine (R00903, EC 5.1.1.10). Catalysed by amino-acid racemase: D0T90_06675.
- 3-Sulfinylpyruvate <=> 3-Sulfino-L-alanine. 3-Sulfino-L-alanine + 2-Oxoglutarate <=> 3-Sulfinylpyruvate + L-Glutamate (R02619, EC 2.6.1.1). Catalysed by aspartate aminotransferase: D0T90_00195.
- L-Cysteine + [Enzyme]-cysteine <=> [Enzyme]-S-sulfanylcysteine. [Enzyme]-cysteine + L-Cysteine <=> [Enzyme]-S-sulfanylcysteine + L-Alanine (R07460, EC 2.8.1.7). Catalysed by cysteine desulfurase: iscS (D0T90_10480).
- Pyruvate <=> (R)-Lactate. (R)-Lactate + Quinone <=> Pyruvate + Hydroquinone (R11591, EC 1.1.5.12). Catalysed by D-lactate dehydrogenase (quinone): D0T90_08860.
- Mercaptopyruvate <=> L-Cysteine. L-Cysteine + 2-Oxoglutarate <=> Mercaptopyruvate + Glutamate (R00896, EC 2.6.1.1). Catalysed by aspartate aminotransferase: D0T90_00195.
- Phosphoenolpyruvate <=> Pyruvate. Nucleoside triphosphate + Pyruvate <=> NDP + Phosphoenolpyruvate (R02320, EC 2.7.1.40). Catalysed by pyruvate kinase: pyk.
- Glyoxylate <=> Glycolate. Glycolate + NAD+ <=> Glyoxylate + NADH + H+ (R00717, EC 1.1.1.29). Catalysed by glycerate dehydrogenase: D0T90_04800.
- 2-Oxoglutarate <=> Succinyl-CoA. 2-Oxoglutarate + CoA + NAD+ <=> Succinyl-CoA + CO2 + NADH + H+ (R08549, EC 1.2.1.105). Catalysed by 2-oxoglutarate dehydrogenase E1 component: D0T90_02225; dihydrolipoyl dehydrogenase: lpdA, D0T90_08540; 2-oxoglutarate dehydrogenase E2 component (dihydrolipoamide succinyltransferase): D0T90_02220.
- L-Glutamine <=> D-Glutamine (R00579, EC 5.1.1.10). Catalysed by amino-acid racemase: D0T90_06675.
- 5'-S-Methyl-5'-thioinosine <=> S-Methyl-5-thio-D-ribose 1-phosphate. 5'-S-Methyl-5'-thioinosine + Orthophosphate <=> Hypoxanthine + S-Methyl-5-thio-D-ribose 1-phosphate (R09668, EC 2.4.2.44). Catalysed by 5'-methylthioinosine phosphorylase: D0T90_00720.
- (S)-3-Hydroxyisobutyrate <=> (S)-Methylmalonate semialdehyde. (S)-3-Hydroxyisobutyrate + NAD+ <=> (S)-Methylmalonate semialdehyde + NADH + H+ (R05066, EC 1.1.1.31). Catalysed by 3-hydroxyisobutyrate dehydrogenase: mmsB (D0T90_02365), D0T90_08315.
- (S)-Methylmalonate semialdehyde <=> Propanoyl-CoA. (S)-Methylmalonate semialdehyde + CoA + NAD+ <=> Propanoyl-CoA + CO2 + NADH + H+ (R00935, EC 1.2.1.27). Catalysed by malonate-semialdehyde dehydrogenase (acetylating) / methylmalonate-semialdehyde dehydrogenase: mmsA.
- (S)-Methylmalonate semialdehyde <=> Methylmalonate. (S)-Methylmalonate semialdehyde + NAD+ + H2O <=> Methylmalonate + NADH + H+ (R03869, EC 1.2.1.3). Catalysed by aldehyde dehydrogenase (NAD+): D0T90_07360.
- (9Z,12Z,15Z)-Octadecatrienoic acid <=> Phosphatidylcholine. Phosphatidylcholine + H2O <=> 1-Acyl-sn-glycero-3-phosphocholine + (9Z,12Z,15Z)-Octadecatrienoic acid (R07859, EC 3.1.1.4). Catalysed by phospholipase A1/A2: D0T90_07240.
- (9Z,12Z,15Z)-Octadecatrienoic acid <=> Phosphatidylcholine. Phosphatidylcholine + H2O <=> 2-Acyl-sn-glycero-3-phosphocholine + (9Z,12Z,15Z)-Octadecatrienoic acid (R07860, EC 3.1.1.32). Catalysed by phospholipase A1/A2: D0T90_07240.
- D-Phenylalanine <=> Phenylpyruvate. D-Phenylalanine + H2O + Quinone <=> Phenylpyruvate + Ammonia + Hydroquinone (R01374, EC 1.4.5.1). Catalysed by D-amino-acid dehydrogenase: D0T90_00140.
- 2,5-Dihydroxybenzoate <=> Maleylpyruvate. 2,5-Dihydroxybenzoate + Oxygen <=> Maleylpyruvate (R02656, EC 1.13.11.4). Catalysed by gentisate 1,2-dioxygenase: gtdA (D0T90_04525).
- 3-Fumarylpyruvate <=> Fumarate + Pyruvate. 3-Fumarylpyruvate + H2O <=> Fumarate + Pyruvate (R01085, EC 3.7.1.20). Catalysed by fumarylpyruvate hydrolase: D0T90_04530.
- 4-Hydroxyphenylacetate <=> 3,4-Dihydroxyphenylacetate. 4-Hydroxyphenylacetate + Oxygen + NADH + H+ <=> 3,4-Dihydroxyphenylacetate + NAD+ + H2O (R02698, EC 1.14.14.9). Catalysed by flavin reductase (NADH): hpaC.
- GTP <=> Guanosine 3'-diphosphate 5'-triphosphate. ATP + GTP <=> AMP + Guanosine 3'-diphosphate 5'-triphosphate (R00429, EC 2.7.6.5). Catalysed by GTP pyrophosphokinase: D0T90_02285; GTP diphosphokinase / guanosine-3',5'-bis(diphosphate) 3'-diphosphatase: D0T90_01120.
- Guanosine 3'-diphosphate 5'-triphosphate <=> Guanosine 3',5'-bis(diphosphate). Guanosine 3'-diphosphate 5'-triphosphate + H2O <=> Guanosine 3',5'-bis(diphosphate) + Orthophosphate (R03409, EC 3.6.1.11, 3.6.1.40). Catalysed by exopolyphosphatase / guanosine-5'-triphosphate,3'-diphosphate pyrophosphatase: ppx (D0T90_08730).
- Guanosine 3',5'-bis(diphosphate) <=> GDP. Guanosine 3',5'-bis(diphosphate) + H2O <=> GDP + Diphosphate (R00336, EC 3.1.7.2). Catalysed by GTP diphosphokinase / guanosine-3',5'-bis(diphosphate) 3'-diphosphatase: D0T90_01120.
- GDP <=> GTP. GTP + Pyruvate <=> GDP + Phosphoenolpyruvate (R00430, EC 2.7.1.40). Catalysed by pyruvate kinase: pyk.
- Guanine <=> GMP. GMP + Diphosphate <=> Guanine + 5-Phospho-alpha-D-ribose 1-diphosphate (R01229, EC 2.4.2.8). Catalysed by hypoxanthine phosphoribosyltransferase: D0T90_06215.
- Xanthine <=> Xanthosine 5'-phosphate. Xanthosine 5'-phosphate + Diphosphate <=> Xanthine + 5-Phospho-alpha-D-ribose 1-diphosphate (R02142, EC 2.4.2.8). Catalysed by hypoxanthine phosphoribosyltransferase: D0T90_06215.
- Xanthosine 5'-phosphate <=> Xanthosine. Xanthosine 5'-phosphate + H2O <=> Xanthosine + Orthophosphate (R02719, EC 3.1.3.5). Catalysed by 5'/3'-nucleotidase: surE.
- dGTP <=> dGMP. dGTP + H2O <=> dGMP + Diphosphate (R01855, EC 3.6.1.-). Catalysed by XTP/dITP diphosphohydrolase: rdgB (D0T90_08200).
- dGTP <=> Deoxyguanosine. dGTP + H2O <=> Deoxyguanosine + Triphosphate (R01856, EC 3.1.5.1). Catalysed by dGTPase: D0T90_08175.
- Deoxyguanosine <=> dGMP. dGMP + H2O <=> Deoxyguanosine + Orthophosphate (R01968, EC 3.1.3.5). Catalysed by 5'/3'-nucleotidase: surE.
- GTP <=> dGTP. GTP + Formate <=> dGTP + CO2 + H2O (R11633, EC 1.1.98.6). Catalysed by ribonucleoside-triphosphate reductase (formate): nrdD (D0T90_08235).
- Dihydrofolate <=> Folate. Dihydrofolate + NAD+ <=> Folate + NADH + H+ (R02235, EC 1.5.1.3). Catalysed by dihydrofolate reductase: D0T90_04710.
- Folate <=> Tetrahydrofolate. Tetrahydrofolate + 2 NAD+ <=> Folate + 2 NADH + 2 H+ (R00937, EC 1.5.1.3). Catalysed by dihydrofolate reductase: D0T90_04710.
- Folinic acid <=> 5,10-Methenyltetrahydrofolate. ATP + Folinic acid + H+ <=> ADP + Orthophosphate + 5,10-Methenyltetrahydrofolate (R02301, EC 6.3.3.2). Catalysed by 5-formyltetrahydrofolate cyclo-ligase: D0T90_04035.
- Tetrahydrofolate <=> 10-Formyltetrahydrofolate. L-Methionyl-tRNA + 10-Formyltetrahydrofolate <=> Tetrahydrofolate + N-Formylmethionyl-tRNA (R03940, EC 2.1.2.9). Catalysed by methionyl-tRNA formyltransferase: D0T90_04950.
- Tetrahydrofolate <=> 5,10-Methenyltetrahydrofolate. 5'-Phosphoribosylglycinamide + 5,10-Methenyltetrahydrofolate + H2O <=> 5'-Phosphoribosyl-N-formylglycinamide + Tetrahydrofolate (R04326, EC 2.1.2.2). Catalysed by phosphoribosylglycinamide formyltransferase 1: D0T90_01715.
- Folate <=> Tetrahydrofolate. Tetrahydrofolate + 2 NADP+ <=> Folate + 2 NADPH + 2 H+ (R00940, EC 1.5.1.3). Catalysed by dihydrofolate reductase: D0T90_04710.
- Dihydrofolate <=> Folate. Dihydrofolate + NADP+ <=> Folate + NADPH + H+ (R02236, EC 1.5.1.3). Catalysed by dihydrofolate reductase: D0T90_04710.
- Thiosulfate <=> Sulfite. Thiosulfate + Cyanide ion <=> Sulfite + Thiocyanate (R01931, EC 2.8.1.1). Catalysed by thiosulfate sulfurtransferase: D0T90_08555.
- P1,P4-Bis(5'-adenosyl)tetraphosphate <=> ADP. P1,P4-Bis(5'-adenosyl)tetraphosphate + H2O <=> 2 ADP (R00125, EC 3.6.1.41). Catalysed by bis(5'-nucleosyl)-tetraphosphatase (symmetrical): D0T90_08995.
- Adenosine <=> Adenine. Adenosine + Orthophosphate <=> Adenine + alpha-D-Ribose 1-phosphate (R01561, EC 2.4.2.1). Catalysed by purine-nucleoside/S-methyl-5'-thioadenosine phosphorylase / adenosine deaminase: pgeF.
- AMP <=> Adenine. AMP + Diphosphate <=> Adenine + 5-Phospho-alpha-D-ribose 1-diphosphate (R00190, EC 2.4.2.7). Catalysed by adenine phosphoribosyltransferase: D0T90_01135.
- dATP <=> dADP. dATP + Pyruvate <=> dADP + Phosphoenolpyruvate (R01138, EC 2.7.1.40). Catalysed by pyruvate kinase: pyk.
- dADP <=> dAMP. ATP + dAMP <=> ADP + dADP (R01547, EC 2.7.4.3). Catalysed by adenylate kinase: D0T90_08310.
- dAMP <=> Deoxyadenosine. dAMP + H2O <=> Deoxyadenosine + Orthophosphate (R02088, EC 3.1.3.5). Catalysed by 5'/3'-nucleotidase: surE.
- ATP <=> dATP. ATP + Formate <=> dATP + CO2 + H2O (R11634, EC 1.1.98.6). Catalysed by ribonucleoside-triphosphate reductase (formate): nrdD.
- L-Methionine <=> L-Methionine S-oxide. L-Methionine + Thioredoxin disulfide + H2O <=> L-Methionine S-oxide + Thioredoxin (R02025, EC 1.8.4.14). Catalysed by L-methionine (R)-S-oxide reductase: D0T90_06475.
- 1-(5'-Phosphoribosyl)-5-amino-4-imidazolecarboxamide <=> 5-Amino-4-imidazolecarboxyamide. 1-(5'-Phosphoribosyl)-5-amino-4-imidazolecarboxamide + Diphosphate <=> 5-Amino-4-imidazolecarboxyamide + 5-Phospho-alpha-D-ribose 1-diphosphate (R04378, EC 2.4.2.7). Catalysed by adenine phosphoribosyltransferase: D0T90_01135.
- Hypoxanthine <=> Adenine. Adenine + H2O <=> Hypoxanthine + Ammonia (R01244, EC 3.5.4.2). Catalysed by adenine deaminase: D0T90_00755.
- IMP <=> Hypoxanthine. IMP + Diphosphate <=> Hypoxanthine + 5-Phospho-alpha-D-ribose 1-diphosphate (R01132, EC 2.4.2.8). Catalysed by hypoxanthine phosphoribosyltransferase: D0T90_06215.
- Dimethylallyl diphosphate <=> tRNA containing 6-isopentenyladenosine. Dimethylallyl diphosphate + tRNA adenine <=> Diphosphate + tRNA containing 6-isopentenyladenosine (R01122, EC 2.5.1.75). Catalysed by tRNA dimethylallyltransferase: miaA (D0T90_01600).
- 3-Methyl-2-oxobutanoic acid <=> L-Valine. L-Valine + Pyruvate <=> 3-Methyl-2-oxobutanoic acid + L-Alanine (R01215, EC 2.6.1.66). Catalysed by alanine-synthesizing transaminase: D0T90_08530.
- D-Fructose <=> D-Fructose 6-phosphate. ATP + D-Fructose <=> ADP + D-Fructose 6-phosphate (R00760, EC 2.7.1.4). Catalysed by fructokinase: D0T90_07800.
- D-Fructose 1-phosphate <=> Glycerone phosphate. D-Fructose 1-phosphate <=> Glycerone phosphate + D-Glyceraldehyde (R02568, EC 4.1.2.13). Catalysed by fructose-bisphosphate aldolase, class II: D0T90_03350.
- D-Mannose <=> D-Mannose 6-phosphate. Protein N(pi)-phospho-L-histidine + D-Mannose <=> Protein histidine + D-Mannose 6-phosphate (R02630, EC 2.7.1.191). Catalysed by mannose PTS system EIIA component: D0T90_06210.
- beta-D-Glucose <=> beta-D-Glucose 6-phosphate. ATP + beta-D-Glucose <=> ADP + beta-D-Glucose 6-phosphate (R01600, EC 2.7.1.2). Catalysed by glucokinase: D0T90_07310.
- CTP <=> CMP. CTP + H2O <=> CMP + Diphosphate (R00515, EC 3.6.1.-). Catalysed by nucleoside triphosphate pyrophosphatase: D0T90_01155.
- CMP <=> Cytidine. CMP + H2O <=> Cytidine + Orthophosphate (R00511, EC 3.1.3.5). Catalysed by 5'/3'-nucleotidase: surE.
- CDP <=> CMP. ATP + CMP <=> ADP + CDP (R00512, EC 2.7.4.25). Catalysed by CMP/dCMP kinase: D0T90_00940.
- dCTP <=> dUTP. dCTP + H2O <=> dUTP + Ammonia (R02325, EC 3.5.4.13). Catalysed by dCTP deaminase: D0T90_00120.
- dUDP <=> dUMP. ATP + dUMP <=> ADP + dUDP (R02098, EC 2.7.4.9). Catalysed by dTMP kinase: D0T90_08455.
- dUTP <=> UTP. UTP + Formate <=> dUTP + CO2 + H2O (R11635, EC 1.1.98.6). Catalysed by ribonucleoside-triphosphate reductase (formate): nrdD.
- CTP <=> dCTP. CTP + Formate <=> dCTP + CO2 + H2O (R11636, EC 1.1.98.6). Catalysed by ribonucleoside-triphosphate reductase (formate): nrdD.
- L-Serine <=> D-Serine (R00589, EC 5.1.1.10). Catalysed by amino-acid racemase: D0T90_06675.
- L-Serine <=> Dehydroalanine. L-Serine <=> Dehydroalanine + H2O (R00590, EC 4.3.1.17). Catalysed by L-serine dehydratase: D0T90_07410.
- L-Serine <=> 5,10-Methylenetetrahydromethanopterin. L-Serine + 5,6,7,8-Tetrahydromethanopterin <=> 5,10-Methylenetetrahydromethanopterin + Glycine + H2O (R09099, EC 2.1.2.1). Catalysed by glycine hydroxymethyltransferase: D0T90_01435.
- N-Acetyl-D-glucosamine <=> N-Acetyl-alpha-D-glucosamine 1-phosphate. N-Acetyl-D-glucosamine + ATP <=> N-Acetyl-alpha-D-glucosamine 1-phosphate + ADP (R08968, EC 2.7.1.162, 2.7.1.-). Catalysed by N-acetylmuramate 1-kinase: D0T90_03625.
- Chitobiose <=> N-Acetyl-D-glucosamine. Chitobiose + H2O <=> 2 N-Acetyl-D-glucosamine (R00022, EC 3.2.1.52). Catalysed by beta-N-acetylhexosaminidase: D0T90_07130.
- Uroporphyrinogen I <=> Coproporphyrinogen I. Uroporphyrinogen I <=> Coproporphyrinogen I + 4 CO2 (R04972, EC 4.1.1.37). Catalysed by uroporphyrinogen decarboxylase: D0T90_09445.
- Hydroxyproline <=> L-1-Pyrroline-3-hydroxy-5-carboxylate. Hydroxyproline + NAD+ <=> L-1-Pyrroline-3-hydroxy-5-carboxylate + NADH + H+ (R03291, EC 1.5.1.2). Catalysed by pyrroline-5-carboxylate reductase: D0T90_04795.
- Hydroxyproline <=> L-1-Pyrroline-3-hydroxy-5-carboxylate. Hydroxyproline + NADP+ <=> L-1-Pyrroline-3-hydroxy-5-carboxylate + NADPH + H+ (R03293, EC 1.5.1.2). Catalysed by pyrroline-5-carboxylate reductase: D0T90_04795.
- alpha-D-Ribose 1-phosphate <=> D-Ribose 5-phosphate (R01057, EC 5.4.2.2). Catalysed by phosphomannomutase / phosphoglucomutase: D0T90_10280.
- UMP <=> UTP. UTP + H2O <=> UMP + Diphosphate (R00662, EC 3.6.1.-). Catalysed by nucleoside triphosphate pyrophosphatase: D0T90_01155.
- UMP <=> Uridine. UMP + H2O <=> Uridine + Orthophosphate (R00963, EC 3.1.3.5). Catalysed by 5'/3'-nucleotidase: surE.
- UMP <=> Uracil. UMP + Diphosphate <=> Uracil + 5-Phospho-alpha-D-ribose 1-diphosphate (R00966, EC 2.4.2.9). Catalysed by uracil phosphoribosyltransferase: D0T90_00495.
- Thiamin diphosphate <=> Thiamin monophosphate. Thiamin diphosphate + H2O <=> Thiamin monophosphate + Orthophosphate (R00615, EC 3.6.1.-). Catalysed by ribosome biogenesis GTPase / thiamine phosphate phosphatase: rsgA.
- Thiamin diphosphate <=> Thiamin triphosphate. Thiamin diphosphate + ADP <=> Thiamin triphosphate + AMP (R11319, EC 2.7.4.3). Catalysed by adenylate kinase: D0T90_08310.
- Inositol 1-phosphate <=> myo-Inositol. Inositol 1-phosphate + H2O <=> myo-Inositol + Orthophosphate (R01185, EC 3.1.3.25). Catalysed by myo-inositol-1(or 4)-monophosphatase: D0T90_01515, D0T90_01905.
- Menaquinone <=> Menaquinol. Menaquinone + H+ + NADH <=> Menaquinol + NAD+ (R02964, EC 1.6.5.2). Catalysed by NAD(P)H dehydrogenase (quinone): D0T90_07390.
- 3,4-Dihydroxybenzoate <=> 4-Carboxy-2-hydroxymuconate semialdehyde. 3,4-Dihydroxybenzoate + Oxygen <=> 4-Carboxy-2-hydroxymuconate semialdehyde (R01632, EC 1.13.11.8). Catalysed by protocatechuate 4,5-dioxygenase, alpha chain: ligA (D0T90_09310); protocatechuate 4,5-dioxygenase, beta chain: D0T90_09305.
- 4-Hydroxybenzoate <=> 3,4-Dihydroxybenzoate. 4-Hydroxybenzoate + Oxygen + NADPH + H+ <=> 3,4-Dihydroxybenzoate + NADP+ + H2O (R01298, EC 1.14.13.2). Catalysed by p-hydroxybenzoate 3-monooxygenase: pobA (D0T90_09320).
